One subsystem of SRR9205751.asm1 (Gibbons-Lab/2021_microbiome_course_data), a genome-scale metabolic model of an organism or community that the file does not name: 46 reactions and 7 genes.
The model file names no subsystems; reactions are grouped by the subsystem or pathway that their identifiers have in BiGG, VMH, KEGG or MetaCyc, so a group may be only a fragment of its pathway.

1. 1,4-alpha-D-glucan transport via diffusion (extracellular to periplasm) irreversible, EC 2.4.1.161
   1,4-alpha-D-glucan [extracellular space] => 1,4-alpha-D-glucan [periplasm]

2. 2 5 diketo D gluconate transport via diffusion  extracellular to periplasm
   2,5-diketo-D-gluconate [extracellular space] <=> 2,5-diketo-D-gluconate [periplasm]

3. Ketogluconate transport via diffusion  extracellular to periplasm
   2-Dehydro-D-gluconate [extracellular space] <=> 2-Dehydro-D-gluconate [periplasm]

4. 3-methylbutanoic acid transport via diffusion (extracellular to periplasm)
   3-Methylbutanoic acid [extracellular space] <=> 3-Methylbutanoic acid [periplasm]

5. 4 Oxopentanoate transport via diffusion
   4 Oxopentanoate [extracellular space] <=> 4 Oxopentanoate [periplasm]

6. Ampicilin transport  extracellular
   Ampicillin [extracellular space] <=> Ampicillin [periplasm]

7. L Carnosine transport via diffusion  extracellular to periplasm
   L-Carnosine [extracellular space] <=> L-Carnosine [periplasm]

8. Chloramphenicol transport via TolC system
   Chloramphenicol [periplasm] + H+ [periplasm] => Chloramphenicol [extracellular space] + H+ [cytosol]
   Genes: k141_66_321 or (k141_103_13 and k141_97_29) or (k141_103_13 and k141_23_26 and k141_97_29)

9. Co transport via diffusion (extracellular to periplasm)
   Carbon monoxide [extracellular space] <=> Carbon monoxide [periplasm]
   Genes: none (spontaneous)

10. Doxorubicin transport via TolC system
   Doxorubicin [periplasm] + H+ [periplasm] => Doxorubicin [extracellular space] + H+ [cytosol]
   Genes: k141_103_13 and k141_97_29

11. Ferric-dicitrate transport via ton system (extracellular)
   Fe(III)dicitrate [extracellular space] + H+ [periplasm] => Fe(III)dicitrate [periplasm] + H+ [cytosol]
   Genes: k141_88_47

12. Fe-enterobactin transport via ton system (extracellular)
   Fe-enterobactin [extracellular space] + H+ [periplasm] => Fe-enterobactin [periplasm] + H+ [cytosol]
   Genes: k141_88_57

13. Fusidic acid transport via TolC system
   Fusidic acid [periplasm] + H+ [periplasm] => Fusidic acid [extracellular space] + H+ [cytosol]
   Genes: k141_103_13 and k141_97_29

14. Glutarate transport via diffusion  extracellular to periplasm
   Glutarate [extracellular space] <=> Glutarate [periplasm]

15. Bicarbonate transport via diffusion (extracellular to periplasm)
   Bicarbonate [extracellular space] <=> Bicarbonate [periplasm]

16. Heptanoate transport via diffusion  extracellular to periplasm
   Heptanoate [extracellular space] => Heptanoate [periplasm]

17. Maltohexaose transport via diffusion (extracellular to periplasm) irreversible
   Maltohexaose [extracellular space] => Maltohexaose [periplasm]

18. MaltoseMaltotriose transport via diffusion (extracellular to periplasm) irreversible
   Maltose [extracellular space] => Maltose [periplasm]

19. 1-O-methyl-Beta-D-glucuronate via diffusion (extracellular)
   1-O-methyl-Beta-D-glucuronate [extracellular space] <=> 1-O-methyl-Beta-D-glucuronate [periplasm]

20. M xylene  outer membrane porin transport
   M-Xylene [extracellular space] <=> M-Xylene [periplasm]

21. Nitrogen exchange, diffusion (extra-organism to periplasm)
   Nitrogen [extracellular space] <=> Nitrogen [periplasm]

22. 1  Phenyldecanoic acid transport via diffusion  extracellular to periplasm
   10 Phenyldecanoic acid [extracellular space] => 10 Phenyldecanoic acid [periplasm]

23. 7 Phenylheptanoic acid transport via diffusion  extracellular to periplasm
   7 Phenylheptanoic acid [extracellular space] => 7 Phenylheptanoic acid [periplasm]

24. 6 Phenylhexanoic transport via diffusion  extracellular to periplasm
   6 Phenylhexanoic acid [extracellular space] => 6 Phenylhexanoic acid [periplasm]

25. 9 Phenylnonanoic acid transport via diffusion  extracellular to periplasm
   9 Phenylnonanoic acid [extracellular space] => 9 Phenylnonanoic acid [periplasm]

26. 8 Phenyloctanoic acid transport via diffusion  extracellular to periplasm
   8 Phenyloctanoic acid [extracellular space] => 8 Phenyloctanoic acid [periplasm]

27. 5 Phenylvaleric acid transport via diffusion  extracellular to periplasm
   5 phenylvaleric acid [extracellular space] => 5 phenylvaleric acid [periplasm]

28. Pentanoate transport via diffusion (extracellular to periplasm)
   Pentanoate [extracellular space] <=> Pentanoate [periplasm]

29. P xylene  outer membrane porin transport
   P-methyltoluene [extracellular space] <=> P-methyltoluene [periplasm]

30. R 3 Hydroxy acid transport diffusion C50  extracellular to periplasm
   3 Hydroxypentanoic acid [periplasm] <=> 3 Hydroxypentanoic acid [extracellular space]

31. R 3 Hydroxy acid transport diffusion C70  extracellular to periplasm
   3 hydroxyheptanoic acid [periplasm] <=> 3 hydroxyheptanoic acid [extracellular space]

32. R 3 Hydroxyphenyl acid transport diffusion C100  extracellularperiplasm
   3 Hydroxy 10 phenyldecanoic acid [periplasm] <=> 3 Hydroxy 10 phenyldecanoic acid [extracellular space]

33. R 3 Hydroxyphenyl acid transport diffusion C50  extracellularperiplasm
   3 Hydroxy 5 phenylpentanoic acic [periplasm] <=> 3 Hydroxy 5 phenylpentanoic acic [extracellular space]

34. R 3 Hydroxyphenyl acid transport diffusion C60  extracellularperiplasm
   3 Hydroxy 6 phenylhexanoic acid [periplasm] <=> 3 Hydroxy 6 phenylhexanoic acid [extracellular space]

35. R 3 Hydroxyphenyl acid transport diffusion C70  extracellularperiplasm
   3 Hydroxy 7 phenylheptanoic acid [periplasm] <=> 3 Hydroxy 7 phenylheptanoic acid [extracellular space]

36. R 3 Hydroxyphenyl acid transport diffusion C80  extracellularperiplasm
   3 Hydroxy 8 phenyloctanoic acid [periplasm] <=> 3 Hydroxy 8 phenyloctanoic acid [extracellular space]

37. R 3 Hydroxyphenyl acid transport diffusion C90  extracellularperiplasm
   3 Hydroxy 9 phenylnonanoic acid [periplasm] <=> 3 Hydroxy 9 phenylnonanoic acid [extracellular space]

38. Salmochelin S4 Fe III transport via ton system extracellular
   H+ [periplasm] + Salmochelin-S4-Fe-III [extracellular space] => H+ [cytosol] + Salmochelin-S4-Fe-III [periplasm]
   Genes: k141_88_47

39. Siroheme ton dependend transport system  extracellular to periplasm
   H+ [periplasm] + Siroheme [extracellular space] => H+ [cytosol] + Siroheme [periplasm]
   Genes: k141_99_66

40. Trinitrotoluene transport via diffusion  extracellular to periplasm  irreversible
   2 4 6 Trinitrotoluene [extracellular space] => 2 4 6 Trinitrotoluene [periplasm]

41. Toluene  outer membrane porin transport
   Toluene [extracellular space] <=> Toluene [periplasm]

42. Tetracycline transport via TolC system
   H+ [periplasm] + Tetracycline [periplasm] => H+ [cytosol] + Tetracycline [extracellular space]
   Genes: k141_66_321 or (k141_103_13 and k141_97_29) or (k141_103_13 and k141_23_26 and k141_97_29)

43. Novobiocin transport via diffusion (extracellular to periplasm)
   Novobiocin [extracellular space] <=> Novobiocin [periplasm]
   Genes: none (spontaneous)

44. Novobiocin transport via TolC system
   H+ [periplasm] + Novobiocin [periplasm] => H+ [cytosol] + Novobiocin [extracellular space]
   Genes: k141_103_13 and k141_97_29

45. Protoheme transport irreversible out via diffusion (periplasm to extracellular)
   Protoheme [periplasm] => Protoheme [extracellular space]

46. Heme ton dependend transport system  extracellular to periplasm
   H+ [periplasm] + Protoheme [extracellular space] => H+ [cytosol] + Protoheme [periplasm]
   Genes: k141_99_66

Subsystem: Transport, Outer Membrane